# Cardiolipin Biosynthesis CL(i-15:0/i-24:0/25:0/a-25:0) (PW567223)

Organism: Mus musculus
Category: Metabolic
Propagated by homology from PW520289

## Summary
Cardiolipin (CL) is an important component of the inner mitochondrial membrane where it constitutes about 20% of the total lipid composition. It is essential for the optimal function of numerous enzymes that are involved in mitochondrial energy metabolism (Wikipedia). Cardiolipin biosynthesis occurs mainly in the mitochondria, but there also exists an alternative synthesis route for CDP-diacylglycerol that takes place in the endoplasmic reticulum. This second route may supplement this pathway. All membrane-localized enzymes are coloured dark green in the image. First, dihydroxyacetone phosphate (or glycerone phosphate) from glycolysis is used by the cytosolic enzyme glycerol-3-phosphate dehydrogenase [NAD(+)] to synthesize sn-glycerol 3-phosphate. Second, the mitochondrial outer membrane enzyme glycerol-3-phosphate acyltransferase esterifies an acyl-group to the sn-1 position of sn-glycerol 3-phosphate to form 1-acyl-sn-glycerol 3-phosphate (lysophosphatidic acid or LPA). Third, the enzyme 1-acyl-sn-glycerol-3-phosphate acyltransferase converts LPA into phosphatidic acid (PA or 1,2-diacyl-sn-glycerol 3-phosphate) by esterifying an acyl-group to the sn-2 position of the glycerol backbone. PA is then transferred to the inner mitochondrial membrane to continue cardiolipin synthesis. Fourth, magnesium-dependent phosphatidate cytidylyltransferase catalyzes the conversion of PA into CDP-diacylglycerol. Fifth, CDP-diacylglycerol--glycerol-3-phosphate 3-phosphatidyltransferase synthesizes phosphatidylglycerophosphate (PGP). Sixth, phosphatidylglycerophosphatase and protein-tyrosine phosphatase dephosphorylates PGP to form phosphatidylglycerol (PG). Last, cardiolipin synthase catalyzes the synthesis of cardiolipin by transferring a phosphatidyl group from a second CDP-diacylglycerol to PG. It requires a divalent metal cation cofactor.

## Reactions among these elements
1. Dihydroxyacetone phosphate + NADH => Glycerol 3-phosphate + NAD; catalysed by Glycerol-3-phosphate dehydrogenase [NAD(+)], cytoplasmic (Gpd1)
2. Isopentadecanoyl-CoA + Glycerol 3-phosphate => Coenzyme A + LysoPA(i-15:0/0:0); catalysed by Glycerol-3-phosphate acyltransferase

## Proteins
Glycerol-3-phosphate dehydrogenase [NAD(+)], cytoplasmic (Gpd1, P13707); Glycerol-3-phosphate dehydrogenase [NAD(+)], cytoplasmic (Gpd1, Q5DTS5); 1-Acyl-sn-glycerol-3-phosphate acyltransferase epsilon (Agpat5, Q9D1E8); 1-acyl-sn-glycerol-3-phosphate acyltransferase epsilon (Agpat5, Q8CGN6); Phosphatidate cytidylyltransferase 2 (Cds2, Q99L43); Phosphatidate cytidylyltransferase 2 (Cds2, Q6NSU1); CDP-diacylglycerol--glycerol-3-phosphate 3-phosphatidyltransferase, mitochondrial (Pgs1, Q8BHF7); CDP-diacylglycerol--glycerol-3-phosphate 3-phosphatidyltransferase, mitochondrial (Pgs1, Q8R4R7); Phosphatidylglycerophosphatase and protein-tyrosine phosphatase 1 (Ptpmt1, Q66GT5); Phosphatidylglycerophosphatase and protein-tyrosine phosphatase 1 (Ptpmt1, Q9D622); Glycerol-3-phosphate acyltransferase; Cardiolipin synthase

## Genes in the diagram
Gpam, Crls1

## Metabolites
CDP-DG(i-15:0/i-24:0); Coenzyme A; Cytidine monophosphate; Cytidine triphosphate; Dihydroxyacetone phosphate; Glycerol 3-phosphate; Hydrogen Ion; Isopentadecanoyl-CoA; Isotetracosanoyl-CoA; LysoPA(i-15:0/0:0); NAD; NADH; PG(16:0/16:0); Phosphate; Pyrophosphate; Water